De Novo Triacylglycerol Biosynthesis TG(22:1(13Z)/22:4(7Z,10Z,13Z,16Z)/22:6(4Z,7Z,10Z,13Z,16Z,19Z)) (SMP0092323, PW093344)

Organism: Rattus norvegicus
Category: Metabolic

Description
A triglyceride (TG, triacylglycerol, TAG, or triacylglyceride) is an ester derived from glycerol and three fatty acids. Triglycerides are the main constituents of body fat in humans and other animals, as well as vegetable fat. They are also present in the blood to enable the bidirectional transference of adipose fat and blood glucose from the liver, and are a major component of human skin oils (Wikipedia). De novo biosynthesis of triglycerides is also known as the phosphatidic acid pathway, and it is mainly associated with the liver and adipose tissue. All membrane-localized enzymes are coloured dark green in the image. First, dihydroxyacetone phosphate (or glycerone phosphate) from glycolysis is used by the cytosolic enzyme glycerol-3-phosphate dehydrogenase [NAD(+)] to synthesize sn-glycerol 3-phosphate. Second, the mitochondrial outer membrane enzyme glycerol-3-phosphate acyltransferase esterifies an acyl-group to the sn-1 position of sn-glycerol 3-phosphate to form 1-acyl-sn-glycerol 3-phosphate (lysophosphatidic acid or LPA). The next three steps are localized to the endoplasmic reticulum membrane. The enzyme 1-acyl-sn-glycerol-3-phosphate acyltransferase converts LPA into phosphatidic acid (1,2-diacyl-sn-glycerol 3-phosphate) by esterifying an acyl-group to the sn-2 position of the glycerol backbone. Next, magnesium-dependent phosphatidate phosphatase catalyzes the conversion of phosphatidic acid into diacylglycerol. Last, the enzyme diacylglycerol O-acyltransferase synthesizes triacylglycerol from diacylglycerol and a fatty acyl-CoA.

Steps
1. NADH + Dihydroxyacetone phosphate + Hydrogen Ion => NAD + Glycerol 3-phosphate; catalyst: Glycerol-3-phosphate dehydrogenase [NAD(+)], cytoplasmic (Gpd1l)
2. Glycerol 3-phosphate + Erucoyl-CoA => Coenzyme A + LPA(22:1(13Z)/0:0); catalyst: Glycerol-3-phosphate acyltransferase 2, mitochondrial (Gpat2)
3. Transport: LPA(22:1(13Z)/0:0) [Mitochondrial Outer Membrane] => LPA(22:1(13Z)/0:0) [Endoplasmic Reticulum Membrane]
4. LPA(22:1(13Z)/0:0) + Adrenoyl-CoA => Coenzyme A + PA(22:1(13Z)/22:4(7Z,10Z,13Z,16Z)); catalyst: 1-acylglycerol-3-phosphate O-acyltransferase 1
5. Water + PA(22:1(13Z)/22:4(7Z,10Z,13Z,16Z)) => DG(22:1(13Z)/22:4(7Z,10Z,13Z,16Z)/0:0) + Phosphate; catalyst: Lipin 2
6. Docosahexaenoyl-CoA + DG(22:1(13Z)/22:4(7Z,10Z,13Z,16Z)/0:0) => Coenzyme A + TG(22:1(13Z)/22:4(7Z,10Z,13Z,16Z)/22:6(4Z,7Z,10Z,13Z,16Z,19Z)); catalyst: Diacylglycerol O-acyltransferase (Dgat1)

Linked pathways
Glycolysis via Dihydroxyacetone phosphate

Proteins
Glycerol-3-phosphate dehydrogenase [NAD(+)] (Gpd1l, D3ZAP9); Glycerol-3-phosphate acyltransferase 2, mitochondrial (Gpat2, D3ZI76); 1-acylglycerol-3-phosphate O-acyltransferase 1; Lipin 2; Diacylglycerol O-acyltransferase 1 (Dgat1, Q9ERM3)

Metabolites
Adrenoyl-CoA; Coenzyme A; DG(22:1(13Z)/22:4(7Z,10Z,13Z,16Z)/0:0); Dihydroxyacetone phosphate; Docosahexaenoyl-CoA; Erucoyl-CoA; Glycerol 3-phosphate; Hydrogen Ion; LPA(22:1(13Z)/0:0); NAD; NADH; PA(22:1(13Z)/22:4(7Z,10Z,13Z,16Z)); Phosphate; TG(22:1(13Z)/22:4(7Z,10Z,13Z,16Z)/22:6(4Z,7Z,10Z,13Z,16Z,19Z)); Water